1501391.3 (emmamglass/ProbioticsAndWomensHealth): Pentose and glucuronate interconversions
Organism: Alistipes inops
3 reactions and 3 genes.
The model file names no subsystems; reactions are grouped by the subsystem or pathway that their identifiers have in BiGG, VMH, KEGG or MetaCyc, so a group may be only a fragment of its pathway.
Gene identifiers with a prefix, such as est:DN752_19120, appear to be sequence matches in KEGG and can belong to other species.

- 4-(4-Deoxy-alpha-D-gluc-4-enuronosyl)-D-galacturonate => 2 5-Dehydro-4-deoxy-D-glucuronate in the cytosol. 4-(4-Deoxy-Alpha-D-Galact-4-Enuronosyl)-D-Galacturonate Lyase (EC 4.2.2.6), encoded by est:DN752_19120.
- 2,5-Dioxopentanoate + H2O + NADP <=> NADPH + 2-Oxoglutarate + 2 H+ in the cytosol. 2,5-dioxopentanoate:NADP+ 5-oxidoreductase (EC 1.2.1.26, 1.2.1.3), encoded by dhd:Dhaf_2181.
- L-ribulose-5-phosphate <=> D-Xylulose5-phosphate in the cytosol. L-ribulose-5-phosphate 4-epimerase (EC 5.1.3.4), encoded by myr:MYRA21_3191.